One subsystem of Gut microbiome atlas model msp_1794, a genome-scale metabolic model of Haemophilus paraphrohaemolyticus (metagenomic species pangenome msp_1794): 44 reactions.
The model file names no subsystems; reactions are grouped by the subsystem or pathway that their identifiers have in BiGG, VMH, KEGG or MetaCyc, so a group may be only a fragment of its pathway.

1. Acetyl-CoA:carbon-dioxide ligase (ADP-forming), EC 6.4.1.2
   ATP + Acetyl-CoA + H2CO3 <-> ADP + Phosphate + H+ + Malonyl-CoA  (cytosol)

2. malonyl-ACP:[acyl-carrier-protein] transferase, EC 2.3.1.0, 2.3.1.39, 2.3.1.85, 2.3.1.86
   Malonyl-CoA + ACP <-> CoA + Malonyl-acyl-carrierprotein-  (cytosol)

3. Octanoyl-[acyl-carrier protein]:malonyl-[acyl-carrier-protein], EC 2.3.1.41, 2.3.1.85, 2.3.1.86, 2.3.1.179, 2.3.1.180
   H+ + Octanoyl-ACP + Malonyl-acyl-carrierprotein- -> CO2 + 3-oxodecanoyl-acp + ACP  (cytosol)

4. (3R)-3-Hydroxydecanoyl-[acyl-carrier-protein]:NADP+ oxidoreductase, EC 1.1.1.100, 2.3.1.85, 2.3.1.86
   NADPH + H+ + 3-oxodecanoyl-acp -> NADP + (R)-3-Hydroxydecanoyl-[acyl-carrier protein]  (cytosol)

5. (3R)-3-Hydroxybutanoyl-[acyl-carrier-protein] hydro-lyase, EC 2.3.1.85, 2.3.1.86, 4.2.1.58, 4.2.1.60, 4.2.1.61
   (R)-3-Hydroxydecanoyl-[acyl-carrier protein] <-> H2O + (2E)-Decenoyl-[acp]  (cytosol)

6. Decanoyl-[acyl-carrier protein]:malonyl-CoA, EC 1.3.1.9, 2.3.1.86
   NADH + H+ + (2E)-Decenoyl-[acp] -> NAD + Decanoyl-ACP  (cytosol)

7. Decanoyl-[acyl-carrier protein]:malonyl-[acyl-carrier-protein], EC 2.3.1.41, 2.3.1.85, 2.3.1.86, 2.3.1.179, 2.3.1.180
   H+ + Decanoyl-ACP + Malonyl-acyl-carrierprotein- -> CO2 + 3-oxododecanoyl-acp + ACP  (cytosol)

8. (3R)-3-Hydroxydodecanoyl-[acyl-carrier-protein]:NADP+ oxidoreductase, EC 1.1.1.100, 2.3.1.85, 2.3.1.86
   NADPH + H+ + 3-oxododecanoyl-acp -> NADP + D-3-Hydroxydodecanoyl-[acp]  (cytosol)

9. (3R)-3-Hydroxybutanoyl-[acyl-carrier-protein] hydro-lyase, EC 2.3.1.85, 2.3.1.86, 4.2.1.58, 4.2.1.60, 4.2.1.61
   D-3-Hydroxydodecanoyl-[acp] <-> H2O + (2E)-Dodecenoyl-[acp]  (cytosol)

10. Dodecanoyl-[acyl-carrier protein]:malonyl-CoA, EC 1.3.1.9, 2.3.1.86
   NADH + H+ + (2E)-Dodecenoyl-[acp] -> NAD + Dodecanoyl-ACP  (cytosol)

11. dodecanoyl-[acyl-carrier-protein]:malonyl-[acyl-carrier-protein], EC 2.3.1.41, 2.3.1.85, 2.3.1.86, 2.3.1.179, 2.3.1.180
   H+ + Dodecanoyl-ACP + Malonyl-acyl-carrierprotein- -> CO2 + 3-oxotetradecanoyl-acp + ACP  (cytosol)

12. (3R)-3-Hydroxytetradecanoyl-[acyl-carrier-protein]:NADP+, EC 1.1.1.100, 2.3.1.85, 2.3.1.86
   NADPH + H+ + 3-oxotetradecanoyl-acp -> NADP + HMA  (cytosol)

13. (3R)-3-Hydroxypalmitoyl-[acyl-carrier-protein] hydro-lyase, EC 2.3.1.85, 2.3.1.86, 4.2.1.61
   HMA <-> H2O + (2E)-Tetradecenoyl-[acp]  (cytosol)

14. Tetradecanoyl-[acyl-carrier protein]:malonyl-CoA, EC 1.3.1.9, 2.3.1.86
   NADH + H+ + (2E)-Tetradecenoyl-[acp] -> NAD + Myristoyl-ACP  (cytosol)

15. Tetradecanoyl-[acyl-carrier protein]:malonyl-[acyl-carrier-protein], EC 2.3.1.41, 2.3.1.85, 2.3.1.86, 2.3.1.179, 2.3.1.180
   H+ + Myristoyl-ACP + Malonyl-acyl-carrierprotein- -> CO2 + 3-oxohexadecanoyl-acp + ACP  (cytosol)

16. (3R)-3-Hydroxypalmitoyl-[acyl-carrier-protein]:NADP+ oxidoreductase, EC 1.1.1.100, 2.3.1.85, 2.3.1.86
   NADPH + H+ + 3-oxohexadecanoyl-acp -> NADP + R-3-hydroxypalmitoyl-acyl-carrierprotein-  (cytosol)

17. (3R)-3-Hydroxypalmitoyl-[acyl-carrier-protein] hydro-lyase, EC 2.3.1.85, 2.3.1.86, 4.2.1.61
   R-3-hydroxypalmitoyl-acyl-carrierprotein- <-> H2O + (2E)-Hexadecenoyl-[acp]  (cytosol)

18. Hexadecanoyl-[acyl-carrier protein]:malonyl-CoA, EC 1.3.1.9, 2.3.1.86
   NADH + H+ + (2E)-Hexadecenoyl-[acp] -> NAD + hexadecanoyl-acp  (cytosol)

19. Hexadecanoyl-[acyl-carrier protein:malonyl-CoA, EC 1.3.1.10, 2.3.1.85
   NADPH + H+ + (2E)-Hexadecenoyl-[acp] -> NADP + hexadecanoyl-acp  (cytosol)

20. Tetradecanoyl-[acyl-carrier protein]:malonyl-CoA, EC 1.3.1.10, 2.3.1.85
   NADPH + H+ + (2E)-Tetradecenoyl-[acp] -> NADP + Myristoyl-ACP  (cytosol)

21. Dodecanoyl-[acyl-carrier-protein] hydrolase, EC 3.1.2.21, 3.1.2.14
   H2O + Dodecanoyl-ACP -> H+ + ddca + ACP  (cytosol)

22. Dodecanoyl-[acyl-carrier protein]: malonyl-CoA, EC 1.3.1.10, 2.3.1.85
   NADPH + H+ + (2E)-Dodecenoyl-[acp] -> NADP + Dodecanoyl-ACP  (cytosol)

23. fatty-acyl-ACP hydrolase, EC 3.1.2.14, 3.1.2.-
   H2O + Decanoyl-ACP -> H+ + Decanoate + ACP  (cytosol)

24. Decanoyl-[acyl-carrier protein]:malonyl-CoA, EC 1.3.1.10, 2.3.1.85
   NADPH + H+ + (2E)-Decenoyl-[acp] -> NADP + Decanoyl-ACP  (cytosol)

25. butyryl-[acyl-carrier protein]:malonyl-[acyl-carrier-protein], EC 2.3.1.41, 2.3.1.85, 2.3.1.86, 2.3.1.179, 2.3.1.180
   H+ + Butyryl-ACP + Malonyl-acyl-carrierprotein- -> CO2 + 3-Oxohexanoyl-[acp] + ACP  (cytosol)

26. (3R)-3-Hydroxyhexanoyl-[acyl-carrier-protein]:NADP+ oxidoreductase, EC 1.1.1.100, 2.3.1.85, 2.3.1.86
   NADPH + H+ + 3-Oxohexanoyl-[acp] -> NADP + D-3-Hydroxyhexanoyl-[acp]  (cytosol)

27. (3R)-3-Hydroxybutanoyl-[acyl-carrier-protein] hydro-lyase, EC 2.3.1.85, 2.3.1.86, 4.2.1.58
   D-3-Hydroxyhexanoyl-[acp] <-> H2O + (2E)-Hexenoyl-[acp]  (cytosol)

28. Hexanoyl-[acyl-carrier protein]:malonyl-CoA, EC 1.3.1.9, 2.3.1.86
   NADH + H+ + (2E)-Hexenoyl-[acp] -> NAD + Hexanoyl-ACP  (cytosol)

29. hexanoyl-[acyl-carrier protein]:malonyl-[acyl-carrier-protein], EC 2.3.1.41, 2.3.1.85, 2.3.1.86, 2.3.1.179, 2.3.1.180
   H+ + Hexanoyl-ACP + Malonyl-acyl-carrierprotein- -> CO2 + 3-oxooctanoyl-acp + ACP  (cytosol)

30. (3R)-3-Hydroxyoctanoyl-[acyl-carrier-protein]:NADP+ oxidoreductase, EC 1.1.1.100, 2.3.1.85, 2.3.1.86
   NADPH + H+ + 3-oxooctanoyl-acp -> NADP + (R)-3-Hydroxyoctanoyl-[acyl-carrier protein]  (cytosol)

31. (3R)-3-Hydroxybutanoyl-[acyl-carrier-protein] hydro-lyase, EC 2.3.1.85, 2.3.1.86, 4.2.1.58, 4.2.1.59, 4.2.1.61
   (R)-3-Hydroxyoctanoyl-[acyl-carrier protein] <-> H2O + (2E)-Octenoyl-[acp]  (cytosol)

32. Octanoyl-[acyl-carrier protein]:malonyl-CoA, EC 1.3.1.9, 2.3.1.86
   NADH + H+ + (2E)-Octenoyl-[acp] -> NAD + Octanoyl-ACP  (cytosol)

33. fatty-acyl-ACP hydrolase, EC 3.1.2.14, 3.1.2.-
   H2O + Octanoyl-ACP -> H+ + octanoate + ACP  (cytosol)

34. Octanoyl-[acyl-carrier protein]:malonyl-CoA, EC 1.3.1.10, 2.3.1.85
   NADPH + H+ + (2E)-Octenoyl-[acp] -> NADP + Octanoyl-ACP  (cytosol)

35. Hexanoyl-[acyl-carrier protein]:oxoacyl- and enoyl-reducing and, EC 1.3.1.10, 2.3.1.85
   NADPH + H+ + (2E)-Hexenoyl-[acp] -> NADP + Hexanoyl-ACP  (cytosol)

36. Acyl-[acyl-carrier-protein]:malonyl-[acyl-carrier-protein], EC 2.3.1.41, 2.3.1.85, 2.3.1.86, 2.3.1.179, 2.3.1.180
   H+ + Malonyl-acyl-carrierprotein- + Acetyl-ACP -> CO2 + Acetoacetyl-ACP + ACP  (cytosol)

37. (3R)-3-Hydroxybutanoyl-[acyl-carrier protein]:NADP+ oxidoreductase, EC 1.1.1.100, 2.3.1.85, 2.3.1.86
   NADP + (R)-3-Hydroxybutanoyl-[acyl-carrier protein] <-> NADPH + H+ + Acetoacetyl-ACP  (cytosol)

38. Palmitate:CoA ligase (AMP-forming), EC 6.2.1.3
   ATP + CoA + H+ + Palmitate -> PPi + AMP + Palmitoyl-CoA  (cytosol)

39. (3R)-3-Hydroxybutanoyl-[acyl-carrier-protein] hydro-lyase, EC 4.2.1.58
   (R)-3-Hydroxybutanoyl-[acyl-carrier protein] <-> H2O + But-2-enoyl-[acyl-carrier protein]  (cytosol)

40. Butyryl-[acyl-carrier protein]:malonyl-CoA, EC 1.3.1.9, 2.3.1.86
   NADH + H+ + But-2-enoyl-[acyl-carrier protein] -> NAD + Butyryl-ACP  (cytosol)

41. Butyryl-[acyl-carrier protein]:malonyl-CoA, EC 1.3.1.10
   NADPH + H+ + But-2-enoyl-[acyl-carrier protein] -> NADP + Butyryl-ACP  (cytosol)

42. 3oxoacyl-acp reductase (c18:0), EC 1.1.1.100
   NADPH + H+ + 3-Oxostearoyl-[acp] -> NADP + 3-Hydroxystearoyl-[acp]  (cytosol)

43. 3hydroxyacyl-acp dehydratase (c18:0), EC 4.2.1.-
   H2O + (2E)-Octadecenoyl-[acp] -> 3-Hydroxystearoyl-[acp]  (cytosol)

44. rxn07579, EC 1.3.1.-
   NADH + H+ + (2E)-Octadecenoyl-[acp] -> NAD + Stearoyl-[acyl-carrier protein]  (cytosol)

Subsystem: Fatty acid biosynthesis